Lipopolysaccharide biosynthesis in Acinetobacter baumannii strain 557600.4
Subsystem of iCN718 strain model 557600.4, a genome-scale metabolic model of Acinetobacter baumannii strain 557600.4. It holds 13 reactions and 13 genes.

reaction | equation | compartment | EC | gene rule | PMID
A5PISO: Arabinose-5-phosphate isomerase | D-Ribulose 5-phosphate <=> D-Arabinose 5-phosphate | cytosol | 5.3.1.13 | ABAYE2492 | -
KDOPS: 3-deoxy -D-manno-octulosonic -acid 8-phosphate synthase | D-Arabinose 5-phosphate + H2O + Phosphoenolpyruvate => 3-Deoxy-D-manno-octulosonate 8-phosphate + Phosphate | cytosol | 2.5.1.55 | ABAYE1668 | -
KDOPP: 3-deoxy-manno-octulosonate-8-phosphatase | H2O + 3-Deoxy-D-manno-octulosonate 8-phosphate => 3-Deoxy-D-manno-2-octulosonate + Phosphate | cytosol | 3.1.3.45 | ABAYE2491 | -
KDOCT2: 3-deoxy-manno-octulosonate cytidylyltransferase | CTP C9H12N3O14P3 + 3-Deoxy-D-manno-2-octulosonate => CMP-3-deoxy-D-manno-octulosonate + Diphosphate | cytosol | 2.7.7.38 | ABAYE2076 | -
MOAT: 3-deoxy-D-manno-octulosonic acid transferase | CMP-3-deoxy-D-manno-octulosonate + 2,3,2'3'-Tetrakis(beta-hydroxymyristoyl)-D-glucosaminyl-1,6-beta-D-glucosamine 1,4'-bisphosphate => CMP C9H12N3O8P + H+ + KDO-lipid IV(A) | cytosol | 2.4.99.12 | ABAYE0175 | -
MOAT2: 3-deoxy-D-manno-octulosonic acid transferase | CMP-3-deoxy-D-manno-octulosonate + KDO-lipid IV(A) => CMP C9H12N3O8P + H+ + KDO(2)-lipid IV(A) | cytosol | 2.4.99.13 | ABAYE0175 | -
UNGSA1 | Tetradecanoyl-ACP + UDP-N-acetyl-D-glucosamine => Acyl carrier protein + UDP-3-O-(3-hydroxytetradecanoyl)-N-acetylglucosamine | cytosol | - | ABAYE1587 | -
UHGADA: UDP-3-O-acetylglucosamine deacetylase | H2O + UDP-3-O-(3-hydroxytetradecanoyl)-N-acetylglucosamine => Acetate + UDP-3-O-(3-hydroxytetradecanoyl)-D-glucosamine | cytosol | 3.5.1.108 | ABAYE0154 | -
UNGSA2 | Tetradecanoyl-ACP + UDP-3-O-(3-hydroxytetradecanoyl)-D-glucosamine => Acyl carrier protein + H+ + UDP-2,3-bis(3-hydroxytetradecanoyl)glucosamine | cytosol | - | ABAYE1585 | -
LPADSS: Lipid A disaccaride synthase | 2,3-Bis(3-hydroxytetradecanoyl)-beta-D-glucosaminyl 1-phosphate + UDP-2,3-bis(3-hydroxytetradecanoyl)glucosamine => H+ + Lipid A Disaccharide + UDP C9H11N2O12P2 | cytosol | 2.4.1.182 | ABAYE1983 | -
TDSK: Tetraacyldisaccharide 4'kinase | ATP C10H12N5O13P3 + Lipid A Disaccharide => ADP C10H12N5O10P2 + H+ + 2,3,2'3'-Tetrakis(beta-hydroxymyristoyl)-D-glucosaminyl-1,6-beta-D-glucosamine 1,4'-bisphosphate | cytosol | 2.7.1.130 | ABAYE2077 | -
UDDH23 | H2O + UDP-2,3-bis(3-hydroxytetradecanoyl)glucosamine => H+ + 2,3-Bis(3-hydroxytetradecanoyl)-beta-D-glucosaminyl 1-phosphate + UMP C9H11N2O9P | cytosol | - | ABAYE1453 | -
LAULKD | KDO2-(lauroyl)-lipid4 + Tetradecanoyl-ACP => Acyl carrier protein + KDO(2)-lipid IV(A) | cytosol | - | ABAYE0885 or ABAYE3343 | -